A KEGG organism pathway
Organism: Paracoccus fistulariae (Prokaryotes > Bacteria > Alphaproteobacteria > Paracoccus)
Derived from the reference map by orthology, which does not show that the pathway is active here.
Only part of this genome's gene assignments is listed here.

## Reaction sequence 1
Step 1: IMP => Xanthosine 5'-phosphate. IMP + NAD+ + H2O <=> Xanthosine 5'-phosphate + NADH + H+ (R01130, EC 1.1.1.205). Catalysed by IMP dehydrogenase: guaB (JHX87_03925).
Step 2: Xanthosine 5'-phosphate => GMP. ATP + Xanthosine 5'-phosphate + Ammonia <=> AMP + Diphosphate + GMP (R01230, EC 6.3.5.2). Catalysed by GMP synthase (glutamine-hydrolysing): guaA (JHX87_05480). Alternatively: ATP + Xanthosine 5'-phosphate + L-Glutamine + H2O <=> AMP + Diphosphate + GMP + L-Glutamate (R01231, EC 6.3.5.2). Catalysed by GMP synthase (glutamine-hydrolysing): guaA.
Step 3: GMP <=> GDP. ATP + GMP <=> ADP + GDP (R00332, EC 2.7.4.8). Catalysed by guanylate kinase: gmk (JHX87_01125).
Step 4: GDP <=> GTP. ATP + GDP <=> ADP + GTP (R00330, EC 2.7.4.6). Catalysed by nucleoside-diphosphate kinase: ndk (JHX87_09880).

## Reaction sequence 2 (genes listed for only part of it)
Step 1: UDP <=> dUDP. dUDP + Thioredoxin disulfide + H2O <=> Thioredoxin + UDP (R02018, EC 1.17.4.1). Catalysed by ribonucleoside-diphosphate reductase beta chain: nrdF (JHX87_05845).
Step 2: dUDP <=> dUTP. ATP + dUDP <=> ADP + dUTP (R02331, EC 2.7.4.6). Catalysed by nucleoside-diphosphate kinase: ndk.
Step 3: dUTP => dUMP. dUTP + H2O <=> dUMP + Diphosphate (R02100, EC 3.6.1.23). Catalysed by dUTP diphosphatase: dut (JHX87_06165).
Step 4: dUMP => dTMP. Reaction R02101 or R06613.
Step 5: dTMP => dTDP. ATP + dTMP <=> ADP + dTDP (R02094, EC 2.7.4.9). Catalysed by dTMP kinase: tmk (JHX87_16940).
Step 6: dTDP <=> dTTP. ATP + dTDP <=> ADP + dTTP (R02093, EC 2.7.4.6). Catalysed by nucleoside-diphosphate kinase: ndk.

## Reaction sequence 3 (genes listed for only part of it)
Step 1: AMP => IMP. Reaction R00181.
Step 2: IMP => Inosine. IMP + H2O <=> Inosine + Orthophosphate (R01126, EC 3.1.3.5). Catalysed by 5'/3'-nucleotidase: surE (JHX87_05105).
Step 3: From the substrate of step 1: AMP => Adenosine. AMP + H2O <=> Adenosine + Orthophosphate (R00183, EC 3.1.3.5). Catalysed by 5'/3'-nucleotidase: surE.
Step 4: Adenosine => Inosine. Adenosine + H2O <=> Inosine + Ammonia (R01560, EC 3.5.4.4). Catalysed by purine-nucleoside/S-methyl-5'-thioadenosine phosphorylase / adenosine deaminase: pgeF (JHX87_00695).
Step 5: Inosine <=> Hypoxanthine. Inosine + Orthophosphate <=> Hypoxanthine + alpha-D-Ribose 1-phosphate (R01863, EC 2.4.2.1). Catalysed by purine-nucleoside/S-methyl-5'-thioadenosine phosphorylase / adenosine deaminase: pgeF.
Step 6: Hypoxanthine => Xanthine. Hypoxanthine + NAD+ + H2O <=> Xanthine + NADH + H+ (R01768, EC 1.17.1.4). Catalysed by xanthine dehydrogenase small subunit: xdhA (JHX87_03990); xanthine dehydrogenase large subunit: xdhB (JHX87_03985).
Step 7: Xanthine => Urate. Xanthine + NAD+ + H2O <=> Urate + NADH + H+ (R02103, EC 1.17.1.4). Catalysed by xanthine dehydrogenase small subunit: xdhA; xanthine dehydrogenase large subunit: xdhB.

## Reaction sequence 4
Step 1: GMP => Guanosine. GMP + H2O <=> Guanosine + Orthophosphate (R01227, EC 3.1.3.5). Catalysed by 5'/3'-nucleotidase: surE.
Step 2: Guanosine <=> Guanine. Guanosine + Orthophosphate <=> Guanine + alpha-D-Ribose 1-phosphate (R02147, EC 2.4.2.1). Catalysed by purine-nucleoside/S-methyl-5'-thioadenosine phosphorylase / adenosine deaminase: pgeF.
Step 3: Guanine => Xanthine. Guanine + H2O <=> Xanthine + Ammonia (R01676, EC 3.5.4.3). Catalysed by guanine deaminase: guaD (JHX87_03975).
Step 4: Xanthine => Urate. Reaction R02103 (xdhA, xdhB), as in step 7 of reaction sequence 3.

## Reaction sequence 5
Step 1: ADP => dADP. dADP + Thioredoxin disulfide + H2O <=> Thioredoxin + ADP (R02017, EC 1.17.4.1). Catalysed by ribonucleoside-diphosphate reductase beta chain: nrdF.
Step 2: dADP <=> dATP. ATP + dADP <=> ADP + dATP (R01137, EC 2.7.4.6). Catalysed by nucleoside-diphosphate kinase: ndk.
Step 3: New starting compound: GDP => dGDP. dGDP + Thioredoxin disulfide + H2O <=> GDP + Thioredoxin (R02019, EC 1.17.4.1). Catalysed by ribonucleoside-diphosphate reductase beta chain: nrdF.
Step 4: dGDP <=> dGTP. ATP + dGDP <=> ADP + dGTP (R01857, EC 2.7.4.6). Catalysed by nucleoside-diphosphate kinase: ndk.
Step 5: New starting compound: CDP => dCDP. dCDP + Thioredoxin disulfide + H2O <=> Thioredoxin + CDP (R02024, EC 1.17.4.1). Catalysed by ribonucleoside-diphosphate reductase beta chain: nrdF.
Step 6: dCDP <=> dCTP. ATP + dCDP <=> ADP + dCTP (R02326, EC 2.7.4.6). Catalysed by nucleoside-diphosphate kinase: ndk.
Step 7: New starting compound: UDP <=> dUDP. Reaction R02018 (nrdF), as in step 1 of reaction sequence 2.
Step 8: dUDP <=> dUTP. Reaction R02331 (ndk), as in step 2 of reaction sequence 2.

## Reaction sequence 6 (genes listed for only part of it)
Step 1: UMP <=> UDP. Reaction R00158.
Step 2: UDP <=> UTP. ATP + UDP <=> ADP + UTP (R00156, EC 2.7.4.6). Catalysed by nucleoside-diphosphate kinase: ndk.
Step 3: UTP => CTP. ATP + UTP + Ammonia <=> ADP + Orthophosphate + CTP (R00571, EC 6.3.4.2). Catalysed by CTP synthase: JHX87_14815. Alternatively: ATP + UTP + L-Glutamine + H2O <=> ADP + Orthophosphate + CTP + L-Glutamate (R00573, EC 6.3.4.2). Catalysed by CTP synthase: JHX87_14815.
Step 4: CTP <=> CDP. ATP + CDP <=> ADP + CTP (R00570, EC 2.7.4.6). Catalysed by nucleoside-diphosphate kinase: ndk.

## Further reactions
ADP <=> ATP. ATP + NDP <=> ADP + Nucleoside triphosphate (R00331, EC 2.7.4.6). Catalysed by nucleoside-diphosphate kinase: ndk.
AMP => Adenine. AMP + H2O <=> Adenine + D-Ribose 5-phosphate (R00182, EC 3.2.2.4). Catalysed by AMP nucleosidase: JHX87_12405.
Adenine => Hypoxanthine. Adenine + H2O <=> Hypoxanthine + Ammonia (R01244, EC 3.5.4.2). Catalysed by adenine deaminase: ade (JHX87_04435).
dGMP => Deoxyguanosine. dGMP + H2O <=> Deoxyguanosine + Orthophosphate (R01968, EC 3.1.3.5). Catalysed by 5'/3'-nucleotidase: surE.
Guanine => GMP. GMP + Diphosphate <=> Guanine + 5-Phospho-alpha-D-ribose 1-diphosphate (R01229, EC 2.4.2.22). Catalysed by xanthine phosphoribosyltransferase: gpt (JHX87_00990).
dGMP <=> dGDP. ATP + dGMP <=> ADP + dGDP (R02090, EC 2.7.4.8). Catalysed by guanylate kinase: gmk.
Uracil => UMP. UMP + Diphosphate <=> Uracil + 5-Phospho-alpha-D-ribose 1-diphosphate (R00966, EC 2.4.2.9). Catalysed by uracil phosphoribosyltransferase: upp (JHX87_17250).
UMP => Uridine. UMP + H2O <=> Uridine + Orthophosphate (R00963, EC 3.1.3.5). Catalysed by 5'/3'-nucleotidase: surE.
CMP => Cytidine. CMP + H2O <=> Cytidine + Orthophosphate (R00511, EC 3.1.3.5). Catalysed by 5'/3'-nucleotidase: surE.
CMP <=> CDP. ATP + CMP <=> ADP + CDP (R00512, EC 2.7.4.25). Catalysed by CMP/dCMP kinase: JHX87_04450.
dUMP => dUDP. ATP + dUMP <=> ADP + dUDP (R02098, EC 2.7.4.9). Catalysed by dTMP kinase: tmk.
dUMP => Deoxyuridine. dUMP + H2O <=> Deoxyuridine + Orthophosphate (R02102, EC 3.1.3.5). Catalysed by 5'/3'-nucleotidase: surE.
Deoxyuridine => dUMP. ATP + Deoxyuridine <=> ADP + dUMP (R02099, EC 2.7.1.21). Catalysed by thymidine kinase: JHX87_16955.
dCMP => Deoxycytidine. dCMP + H2O <=> Deoxycytidine + Orthophosphate (R01664, EC 3.1.3.5). Catalysed by 5'/3'-nucleotidase: surE.
dCMP <=> dCDP. ATP + dCMP <=> ADP + dCDP (R01665, EC 2.7.4.25). Catalysed by CMP/dCMP kinase: JHX87_04450.
dTMP => Thymidine. dTMP + H2O <=> Thymidine + Orthophosphate (R01569, EC 3.1.3.5). Catalysed by 5'/3'-nucleotidase: surE.
Thymidine => dTMP. ATP + Thymidine <=> ADP + dTMP (R01567, EC 2.7.1.21). Catalysed by thymidine kinase: JHX87_16955.
dTTP => dTMP. dTTP + H2O <=> dTMP + Diphosphate (R11323, EC 3.6.1.9, 3.6.1.-). Catalysed by nucleoside triphosphate diphosphatase: mazG (JHX87_07350); nucleoside triphosphate pyrophosphatase: maf (JHX87_06005).
Adenosine <=> Adenine. Adenosine + Orthophosphate <=> Adenine + alpha-D-Ribose 1-phosphate (R01561, EC 2.4.2.1). Catalysed by purine-nucleoside/S-methyl-5'-thioadenosine phosphorylase / adenosine deaminase: pgeF.
Xanthine => Xanthosine 5'-phosphate. Xanthosine 5'-phosphate + Diphosphate <=> Xanthine + 5-Phospho-alpha-D-ribose 1-diphosphate (R02142, EC 2.4.2.22). Catalysed by xanthine phosphoribosyltransferase: gpt.
Xanthosine 5'-phosphate => Xanthosine. Xanthosine 5'-phosphate + H2O <=> Xanthosine + Orthophosphate (R02719, EC 3.1.3.5). Catalysed by 5'/3'-nucleotidase: surE.
ATP => AMP. ATP + H2O <=> AMP + Diphosphate (R00087, EC 3.6.1.9). Catalysed by nucleoside triphosphate diphosphatase: mazG.
GTP => GMP. GTP + H2O <=> GMP + Diphosphate (R00426, EC 3.6.1.9). Catalysed by nucleoside triphosphate diphosphatase: mazG.
UTP => UMP. UTP + H2O <=> UMP + Diphosphate (R00662, EC 3.6.1.9, 3.6.1.-). Catalysed by nucleoside triphosphate diphosphatase: mazG; nucleoside triphosphate pyrophosphatase: maf.
CTP => CMP. CTP + H2O <=> CMP + Diphosphate (R00515, EC 3.6.1.9, 3.6.1.-). Catalysed by nucleoside triphosphate diphosphatase: mazG; nucleoside triphosphate pyrophosphatase: maf.
XTP => Xanthosine 5'-phosphate. XTP + H2O <=> Xanthosine 5'-phosphate + Diphosphate (R02720, EC 3.6.1.66). Catalysed by XTP/dITP diphosphohydrolase: rdgB (JHX87_12300).
dIDP <=> dITP. ATP + dIDP <=> ADP + dITP (R03530, EC 2.7.4.6). Catalysed by nucleoside-diphosphate kinase: ndk.
dITP => 2'-Deoxyinosine 5'-phosphate. dITP + H2O <=> 2'-Deoxyinosine 5'-phosphate + Diphosphate (R03531, EC 3.6.1.66). Catalysed by XTP/dITP diphosphohydrolase: rdgB.
2'-Deoxyinosine 5'-phosphate => Deoxyinosine. 2'-Deoxyinosine 5'-phosphate + H2O <=> Deoxyinosine + Orthophosphate (R12958, EC 3.1.3.5). Catalysed by 5'/3'-nucleotidase: surE.
IDP <=> ITP. ATP + IDP <=> ADP + ITP (R00722, EC 2.7.4.6). Catalysed by nucleoside-diphosphate kinase: ndk.
dAMP => Deoxyadenosine. dAMP + H2O <=> Deoxyadenosine + Orthophosphate (R02088, EC 3.1.3.5). Catalysed by 5'/3'-nucleotidase: surE.

The pathway described above: Nucleotide metabolism - Paracoccus fistulariae
KEGG pathway pfis01232
Class: Pathway map

## Modules complete in this genome
Adenine ribonucleotide biosynthesis, IMP => ADP,ATP (M00049)
Guanine ribonucleotide biosynthesis, IMP => GDP,GTP (M00050)
Pyrimidine deoxyribonucleotide biosynthesis, UDP => dTTP (M00938)
Guanine ribonucleotide degradation, GMP => Urate (M00959)
Adenine ribonucleotide degradation, AMP => Urate (M00958)
